Fructose and mannose metabolism in Blautia nov ERR2221410
Subsystem of AGORA2 Blautia nov ERR2221410, a genome-scale metabolic model of Blautia nov ERR2221410, version 2.01. It holds 5 reactions and 7 genes.

1. D-Fructose 1-Phosphate D-Glyceraldehyde-3-Phosphate-Lyase, EC 4.1.2.13
   D-Fructose 1-phosphate <=> Dihydroxyacetone phosphate + D-Glyceraldehyde  (cytosol)
   Genes: ERR2221410.contigs.RAST.CDS.3258 or ERR2221410.contigs.RAST.CDS.2212

2. L-fucose isomerase, EC 5.3.1.25
   L-fucose <=> L-fuculose  (cytosol)
   Genes: ERR2221410.contigs.RAST.CDS.2218

3. Hexokinase (D-Fructose:ATP), EC 2.7.1.1, 2.7.1.4
   ATP + D-Fructose => ADP + D-Fructose 6-phosphate + H+  (cytosol)
   Genes: ERR2221410.contigs.RAST.CDS.778

4. Alpha-galactosidase (EC 3.2.1.22)
   H2O + mannotriose (beta-1,4) <=> D-Galactose + Melibiose  (cytosol)
   Genes: ERR2221410.contigs.RAST.CDS.33 or ERR2221410.contigs.RAST.CDS.1166

5. rhamnulokinase, EC 2.7.1.5
   ATP + L-Rhamnulose => ADP + H+ + L-Rhamnulose 1-phosphate  (cytosol)
   Genes: ERR2221410.contigs.RAST.CDS.2194